One subsystem of Path2Models BMID000000142574, a genome-scale metabolic model of Alistipes finegoldii (strain DSM 17242 / JCM 16770 / AHN 2437 / CCUG 46020 / CIP 107999): 13 reactions and 12 genes.
The model assigns no subsystems; reactions are grouped by the KEGG pathway of their KEGG reaction, so a group may be only a fragment of its pathway. Arrows are two-way because the pipeline did not curate directions.

- D-fructofuranose 1,6-bisphosphate(4-) <-> D-glyceraldehyde 3-phosphate + glycerone phosphate in the intracellular. D-fructose-1,6-bisphosphate D-glyceraldehyde-3-phosphate-lyase (glycerone-phosphate-forming) (EC 4.1.2.13), encoded by Alfi_1175 or Alfi_3241.
- glycerone phosphate <-> D-glyceraldehyde 3-phosphate in the intracellular. D-glyceraldehyde-3-phosphate aldose-ketose-isomerase (EC 5.3.1.1), encoded by Alfi_1746.
- D-glyceraldehyde + glycerone phosphate <-> D-fructofuranose 1-phosphate(2-) in the intracellular. D-Fructose 1-phosphate D-glyceraldehyde-3-phosphate-lyase (EC 4.1.2.13), encoded by Alfi_1175 or Alfi_3241.
- H(+) + D-fructofuranose 1,6-bisphosphate(4-) + ADP <-> ATP + beta-D-fructofuranose 6-phosphate(2-) in the intracellular. ATP:D-fructose-6-phosphate 1-phosphotransferase (EC 2.7.1.11), encoded by Alfi_2224 or Alfi_2910.
- H(+) + ADP + beta-D-fructofuranose 6-phosphate(2-) <-> beta-D-fructofuranose + ATP in the intracellular. ATP:D-fructose 6-phosphotransferase (EC 2.7.1.1, 2.7.1.4), encoded by Alfi_2407.
- alpha-D-glucose <-> beta-D-fructofuranose in the intracellular. alpha-D-Glucose aldose-ketose-isomerase (EC 5.3.1.5), encoded by Alfi_2654.
- H(+) + NADH(2-) + beta-D-fructofuranose 6-phosphate(2-) <-> NAD(+) + D-sorbitol-6-phosphate in the intracellular. D-Mannitol-1-phosphate:NAD+ 5-oxidoreductase (EC 1.1.1.140, 1.1.1.17), encoded by Alfi_3089.
- 2 H(+) + Protein histidine + D-sorbitol-6-phosphate <-> D-mannitol + Protein N(pi)-phospho-L-histidine in the intracellular. Protein-N(pai)-phosphohistidine:sugar N(pai)-phosphotransferase (EC 2.7.1.69), encoded by Alfi_3072.
- beta-D-fructofuranose 6-phosphate(2-) <-> D-mannopyranose 6-phosphate(2-) in the intracellular. D-mannose-6-phosphate aldose-ketose-isomerase (EC 5.3.1.8), encoded by Alfi_2565.
- alpha-D-mannose 1-phosphate(2-) <-> D-mannopyranose 6-phosphate(2-) in the intracellular. D-mannose 6-phosphate 1,6-phosphomutase (EC 5.4.2.8), encoded by Alfi_3097.
- H2O + D-fructofuranose 1,6-bisphosphate(4-) <-> beta-D-fructofuranose 6-phosphate(2-) + phosphate in the intracellular. D-Fructose-1,6-bisphosphate 1-phosphohydrolase (EC 3.1.3.11), encoded by Alfi_2224 or Alfi_2910.
- H(+) + D-fructofuranose 1,6-bisphosphate(4-) + phosphate <-> diphosphate(3-) + beta-D-fructofuranose 6-phosphate(2-) in the intracellular. diphosphate:D-fructose-6-phosphate 1-phosphotransferase (EC 2.7.1.90), encoded by Alfi_2224 or Alfi_2910.
- H2O + 1,4-beta-D-Mannan <-> D-mannopyranose in the intracellular. beta-D-mannan hydrolases (EC 3.2.1.25, 3.2.1.78), encoded by Alfi_1676.

Subsystem: Fructose and mannose metabolism